A KEGG organism pathway
Organism: Alteromonas sp. D210916BOD_24 (Prokaryotes > Bacteria > other Gammaproteobacteria > Alteromonas)
The steps and any description are KEGG's general ones. This genome's genes are matched to them by orthology.
Only part of this genome's gene assignments is listed here.

[Genes]
mraY (D210916_06380): phospho-N-acetylmuramoyl-pentapeptide-transferase [K01000; EC 2.7.8.13]
alr (D210916_02040): alanine racemase [K01775; EC 5.1.1.1]
D210916_06430: D-alanine--D-alanine ligase [K01921; EC 6.3.2.4]
murF (D210916_06370): UDP-N-acetylmuramoyl-tripeptide--D-alanyl-D-alanine ligase [K01929; EC 6.3.2.10]
murG (D210916_06410): UDP-N-acetylglucosamine--N-acetylmuramyl-(pentapeptide) pyrophosphoryl-undecaprenol N-acetylglucosamine transferase [K02563; EC 2.4.1.227]

This pathway is Vancomycin resistance - Alteromonas sp. D210916BOD_24.
KEGG pathway altd01502
Class: Human Diseases > Drug resistance: antimicrobial
